Pentose phosphate pathway in Escherichia coli (genome 562.59170)
Subsystem of BiGGr 562_59170, a genome-scale metabolic model of Escherichia coli (genome 562.59170). It holds 12 reactions and 13 genes.
The model file names no subsystems; reactions are grouped by the subsystem or pathway that their identifiers have in BiGG, VMH, KEGG or MetaCyc, so a group may be only a fragment of its pathway.

1. glucose 6-phosphate dehydrogenase (G6PDH2r), EC 1.1.1.363, 1.1.1.49
   D-glucopyranose 6-phosphate(2-) + NADP(3-) <-> 6-O-phosphonato-D-glucono-1,5-lactone(2-) + hydron + NADPH(4-)  (cytosol)
   Genes: PCLCEADO_00320

2. 6-phosphogluconolactonase (PGL), EC 3.1.1.31
   6-O-phosphonato-D-glucono-1,5-lactone(2-) + H2O -> 6-phosphonatooxy-D-gluconate + hydron  (cytosol)
   Genes: PCLCEADO_01413

3. 6-phosphogluconate dehydratase (EDD), EC 4.2.1.12
   6-phosphonatooxy-D-gluconate -> 2-dehydro-3-deoxy-6-phosphonato-D-gluconate(3-) + H2O  (cytosol)
   Genes: PCLCEADO_00321

4. 2-dehydro-3-deoxy-phosphogluconate aldolase (EDA), EC 4.1.2.14, 4.1.2.55
   2-dehydro-3-deoxy-6-phosphonato-D-gluconate(3-) -> glyceraldehyde 3-phosphate(2-) + pyruvate  (cytosol)
   Genes: PCLCEADO_00322

5. transaldolase (TALA), EC 2.2.1.2
   glyceraldehyde 3-phosphate(2-) + sedoheptulose 7-phosphate(2-) <-> D-erythrose 4-phosphate(2-) + beta-D-fructofuranose 6-phosphate(2-)  (cytosol)
   Genes: PCLCEADO_02181 or PCLCEADO_04141

6. Sedoheptulose 1,7-bisphosphate D-glyceraldehyde-3-phosphate-lyase (FBA3), EC 4.1.2, 4.1.2.13
   sedoheptulose 1,7-bisphosphate(4-) <-> glycerone phosphate(2-) + D-erythrose 4-phosphate(2-)  (cytosol)
   Genes: PCLCEADO_03677

7. transketolase (TKT2), EC 2.2.1.1
   D-erythrose 4-phosphate(2-) + D-xylulose 5-phosphate(2-) <-> beta-D-fructofuranose 6-phosphate(2-) + glyceraldehyde 3-phosphate(2-)  (cytosol)
   Genes: PCLCEADO_03662 or PCLCEADO_04140

8. transketolase (TKT1), EC 2.2.1.1
   D-ribofuranose 5-phosphate(2-) + D-xylulose 5-phosphate(2-) <-> glyceraldehyde 3-phosphate(2-) + sedoheptulose 7-phosphate(2-)  (cytosol)
   Genes: PCLCEADO_03662 or PCLCEADO_04140

9. phosphofructokinase (s7p) (PFK_3), EC 2.7.1, 2.7.1.11
   ATP(4-) + sedoheptulose 7-phosphate(2-) -> ADP(3-) + hydron + sedoheptulose 1,7-bisphosphate(4-)  (cytosol)
   Genes: PCLCEADO_02671

10. phosphogluconate dehydrogenase (GND), EC 1.1.1.351, 1.1.1.44
   6-phosphonatooxy-D-gluconate + NADP(3-) -> CO2 + NADPH(4-) + D-ribulose 5-phosphate(2-)  (cytosol)
   Genes: PCLCEADO_00135

11. ribulose 5-phosphate 3-epimerase (RPE), EC 5.1.3.1
   D-ribulose 5-phosphate(2-) <-> D-xylulose 5-phosphate(2-)  (cytosol)
   Genes: PCLCEADO_03225

12. ribose-5-phosphate isomerase (RPI), EC 5.3.1.6
   D-ribofuranose 5-phosphate(2-) <-> D-ribulose 5-phosphate(2-)  (cytosol)
   Genes: PCLCEADO_03688